Histidine metabolism in Bifidobacterium animalis lactis CNCM I 2494
Subsystem of AGORA2 Bifidobacterium animalis lactis CNCM I 2494, a genome-scale metabolic model of Bifidobacterium animalis lactis CNCM I 2494, version 2.01. It holds 10 reactions and 8 genes.

reaction | equation | compartment | EC | gene rule | PMID
ATPPRT: ATP phosphoribosyltransferase | ATP + 5-Phospho-alpha-D-ribose 1-diphosphate => Diphosphate + 1-(5-Phosphoribosyl)-ATP | cytosol | 2.4.2.17 | 1042403.6.peg.805 | -
PRATPP: phosphoribosyl-ATP pyrophosphatase | Water + 1-(5-Phosphoribosyl)-ATP => proton + Diphosphate + 1-(5-Phosphoribosyl)-AMP | cytosol | 3.6.1.31 | 1042403.6.peg.804 and 1042403.6.peg.795 | -
PRAMPC: phosphoribosyl-AMP cyclohydrolase | Water + 1-(5-Phosphoribosyl)-AMP => 1-(5-Phosphoribosyl)-5-[(5-phosphoribosylamino)methylideneamino]imidazole-4-carboxamide | cytosol | 3.5.4.19 | 1042403.6.peg.804 and 1042403.6.peg.795 | -
PRMICI: 1-(5-phosphoribosyl)-5-[(5-phosphoribosylamino)methylideneamino)imidazole-4-carboxamide isomerase | 1-(5-Phosphoribosyl)-5-[(5-phosphoribosylamino)methylideneamino]imidazole-4-carboxamide <=> 5-[(5-phospho-1-deoxyribulos-1-ylamino)methylideneamino]-1-(5-phosphoribosyl)imidazole-4-carboxamide | cytosol | 5.3.1.16 | 1042403.6.peg.1234 | -
IG3PS: Imidazole-glycerol-3-phosphate synthase | L-glutamine + 5-[(5-phospho-1-deoxyribulos-1-ylamino)methylideneamino]-1-(5-phosphoribosyl)imidazole-4-carboxamide => 5-Amino-1-(5-Phospho-D-ribosyl)imidazole-4-carboxamide + D-erythro-1-(Imidazol-4-yl)glycerol 3-phosphate + L-glutamate + proton | cytosol | 2.4.2.- | 1042403.6.peg.1235 | -
IGPDH: imidazoleglycerol-phosphate dehydratase | D-erythro-1-(Imidazol-4-yl)glycerol 3-phosphate => Water + 3-(Imidazol-4-yl)-2-oxopropyl phosphate | cytosol | 4.2.1.19 | 1042403.6.peg.1237 | -
HSTPTr: Histidinol-phosphate aminotransferase (EC 2.6.1.9) | 2-Oxoglutarate + L-Histidinol phosphate <=> L-glutamate + 3-(Imidazol-4-yl)-2-oxopropyl phosphate | cytosol | 2.6.1.9 | 1042403.6.peg.1238 | -
HISTD: histidinol dehydrogenase | Water + L-Histidinol + 2 Nicotinamide adenine dinucleotide => 3 proton + L-histidine + 2 Nicotinamide adenine dinucleotide - reduced | cytosol | 1.1.1.23 | 1042403.6.peg.1239 | -
HISTDOX: L-histidinol:NAD+ oxidoreductase | L-Histidinol + Nicotinamide adenine dinucleotide <=> proton + L-Histidinal + Nicotinamide adenine dinucleotide - reduced | cytosol | - | 1042403.6.peg.1239 | -
HISTLOX: L-histidinal:NAD+ oxidoreductase | Water + L-Histidinal + Nicotinamide adenine dinucleotide => 2 proton + L-histidine + Nicotinamide adenine dinucleotide - reduced | cytosol | - | 1042403.6.peg.1239 | -

Genes: 1042403.6.peg.805, 1042403.6.peg.1239, 1042403.6.peg.1238, 1042403.6.peg.1235, 1042403.6.peg.1237, 1042403.6.peg.804, 1042403.6.peg.795, 1042403.6.peg.1234